Latilactobacillus_curvatus_ELA214059_testmultiplegenomes (TheMEMOLab/SalmonMicrobialGenomeAtlas_SMGA): Porphyrin and chlorophyll metabolism
Organism: Latilactobacillus curvatus
15 reactions and 3 genes.
The model file names no subsystems; reactions are grouped by the subsystem or pathway that their identifiers have in BiGG, VMH, KEGG or MetaCyc, so a group may be only a fragment of its pathway.

1. 5 aminolevulinate hydro lyase adding 5 aminolevulinate and cyclizing porphobilinogen forming (R_rxn00029), EC 4.2.1.24
   2 5-Amino-4-oxopentanoate -> 2 H2O + H+ + Porphobilinogen  (cytosol)
   Genes: unknown gene

2. porphobilinogen 4 2 carboxyethyl 3 carboxymethylpyrrol 2 ylmethyltransferase hydrolysing (R_rxn00060), EC 2.5.1.61, 4.3.1.8
   H2O + 4 Porphobilinogen -> 4 Ammonium + Hydroxymethylbilane  (cytosol)
   Genes: unknown gene

3. Hydroxymethylbilane hydro lyasecyclizing (R_rxn02264), EC 4.2.1.75
   Hydroxymethylbilane -> H2O + Uroporphyrinogen III  (cytosol)
   Genes: unknown gene

4. S adenosyl L methionine uroporphyrin III C methyltransferase (R_rxn02287), EC 2.1.1.107
   2 S-Adenosyl-L-methionine + Uroporphyrinogen III -> H+ + 2 S-Adenosyl-L-homocysteine + Dihydrosirohydrochlorin  (cytosol)
   Genes: unknown gene

5. S Adenosyl L methionine uroporphyrin III C methyltransferase (R_rxn02774), EC 1.3.1.76
   Nicotinamide adenine dinucleotide + Dihydrosirohydrochlorin -> 2 H+ + Nicotinamide adenine dinucleotide - reduced + Sirohydrochlorin  (cytosol)
   Genes: unknown gene

6. S Adenosyl L methionine uroporphyrin III C methyltransferase (R_rxn02056), EC 4.99.1.4
   Fe2+ + Sirohydrochlorin -> 2 H+ + Siroheme  (cytosol)
   Genes: unknown gene

7. protoheme ferro lyase protoporphyrin forming (R_rxn00224), EC 4.99.1.1
   Fe2+ + Protoporphyrin <-> 2 H+ + Protoheme  (cytosol)
   Genes: Latilactobacillus_curvatus_ELA214059__testmultiplegenomes.RAST.CDS.1178 or Latilactobacillus_curvatus_ELA214059__testmultiplegenomes.RAST.CDS.1179

8. ATP cobIalamin Co beta adenosyltransferase (R_rxn01084), EC 2.5.1.17
   ATP + Cob(I)alamin -> Inorganic triphosphate + Adenosylcobalamin  (cytosol)
   Genes: Latilactobacillus_curvatus_ELA214059__testmultiplegenomes.RAST.CDS.1238

9. Nicotinate nucleotide dimethylbenzimidazole phospho D ribosyltransferase (R_rxn02897), EC 2.4.2.21
   Nicotinate D-ribonucleotide + 5,6-Dimethylbenzimidazole -> H+ + Nicotinate + N1-(5-Phospho-alpha-D-ribosyl)-5,6-dimethylbenzimidazole  (cytosol)
   Genes: unknown gene

10. R04594 (R_rxn03150), EC 3.1.3.73
   H2O + N1-(5-Phospho-alpha-D-ribosyl)-5,6-dimethylbenzimidazole -> Phosphate + N1-(alpha-D-ribosyl)-5,6-dimethylbenzimidazole  (cytosol)
   Genes: unknown gene

11. R05223 (R_rxn03538), EC 2.7.8.26
   N1-(alpha-D-ribosyl)-5,6-dimethylbenzimidazole + Adenosine-GDP-cobinamide -> H+ + GMP + Adenosylcobalamin  (cytosol)
   Genes: unknown gene

12. ATP cobIyrinic acid a c diamide Cobeta adenosyltransferase (R_rxn03535), EC 2.5.1.17
   ATP + H+ + Cob(I)yrinate a,c diamide -> Inorganic triphosphate + Adenosyl cobyrinate diamide  (cytosol)
   Genes: Latilactobacillus_curvatus_ELA214059__testmultiplegenomes.RAST.CDS.1238

13. ATP cobinamide Cobeta adenosyltransferase (R_rxn05029), EC 2.5.1.17
   ATP + H+ + Cobinamide -> Inorganic triphosphate + Adenosyl cobinamide  (cytosol)
   Genes: Latilactobacillus_curvatus_ELA214059__testmultiplegenomes.RAST.CDS.1238

14. R05221 (R_rxn03536), EC 2.7.1.156
   ATP + Adenosyl cobinamide -> ADP + H+ + Adenosyl cobinamide phosphate  (cytosol)
   Genes: unknown gene

15. R05222 (R_rxn03537), EC 2.7.7.62
   GTP + Adenosyl cobinamide phosphate -> H+ + Diphosphate + Adenosine-GDP-cobinamide  (cytosol)
   Genes: unknown gene